BY (cumbof/muODE): inosine 5'-phosphate degradation
Organism: an organism or community that the file does not name
28 reactions and 4 genes.

reaction | equation | compartment | EC | gene rule | PMID
rxn00132_c0: Adenosine 5'-monophosphate phosphohydrolase | H2O + AMP -> Phosphate + Adenosine | cytosol | 3.1.3.5 | CM170637_1_2145 | -
rxn01138_c0: Adenosine:phosphate alpha-D-ribosyltransferase | Phosphate + Adenosine <-> Adenine + Ribose 1-phosphate | cytosol | 2.4.2.1 | CM170637_1_2346 or CM170637_1_4921 | -
rxn01859_c0: Deoxyadenosine:orthophosphate ribosyltransferase | Phosphate + Deoxyadenosine <-> Adenine + deoxyribose-1-phosphate | cytosol | 2.4.2.1 | CM170637_1_2346 or CM170637_1_4921 | -
rxn01446_c0: Deoxyguanosine:orthophosphate ribosyltransferase | Phosphate + Deoxyguanosine <-> Guanine + deoxyribose-1-phosphate | cytosol | 2.4.2.1 | CM170637_1_2346 or CM170637_1_4921 | -
rxn01548_c0: guanosine:phosphate alpha-D-ribosyltransferase | Phosphate + Guanosine <-> Ribose 1-phosphate + Guanine | cytosol | 2.4.2.1 | CM170637_1_2346 or CM170637_1_4921 | -
rxn01358_c0: inosine:phosphate alpha-D-ribosyltransferase | Phosphate + Inosine <-> Ribose 1-phosphate + HYXN | cytosol | 2.4.2.1 | CM170637_1_2346 or CM170637_1_4921 | -
rxn01985_c0: Deoxyinosine:orthophosphate ribosyltransferase | Phosphate + Deoxyinosine <-> HYXN + deoxyribose-1-phosphate | cytosol | 2.4.2.1 | CM170637_1_2346 or CM170637_1_4921 | -
rxn01799_c0: deoxyuridine:orthophosphate 2-deoxy-D-ribosyltransferase | Phosphate + Deoxyuridine <-> Uracil + deoxyribose-1-phosphate | cytosol | 2.4.2.1 | CM170637_1_2346 or CM170637_1_4921 | -
rxn01684_c0: purine-nucleoside:phosphate ribosyltransferase | Phosphate + Nebularine <-> Ribose 1-phosphate + Purine | cytosol | 2.4.2.1 | CM170637_1_2346 or CM170637_1_4921 | -
rxn00363_c0: Cytidine-5'-monophosphate phosphohydrolase | H2O + CMP -> Phosphate + Cytidine | cytosol | 3.1.3.5 | CM170637_1_2145 | -
rxn00708_c0: Uridine 5'-monophosphate phosphohydrolase | H2O + UMP -> Phosphate + Uridine | cytosol | 3.1.3.5 | CM170637_1_2145 | -
rxn00831_c0: Inosine 5'-monophosphate phosphohydrolase | H2O + IMP -> Phosphate + Inosine | cytosol | 3.1.3.5 | CM170637_1_2145 | -
rxn00834_c0: IMP:NAD+ oxidoreductase | H2O + NAD + IMP <-> H+ + NADH + XMP | cytosol | 1.1.1.205 | CM170637_1_289 | -
rxn01961_c0: Xanthosine 5'-phosphate phosphohydrolase | H2O + XMP -> Phosphate + Xanthosine | cytosol | 3.1.3.5 | CM170637_1_2145 | -
rxn01649_c0: Xanthosine:orthophosphate ribosyltransferase | Phosphate + Xanthosine -> Ribose 1-phosphate + XAN | cytosol | 2.4.2.1 | CM170637_1_2346 or CM170637_1_4921 | -
rxn00913_c0: Guanosine 5'-monophosphate phosphohydrolase | H2O + GMP -> Phosphate + Guanosine | cytosol | 3.1.3.5 | CM170637_1_2145 | -
rxn01145_c0: Thymidylate 5'-phosphohydrolase | H2O + dTMP -> Phosphate + Thymidine | cytosol | 3.1.3.5 | CM170637_1_2145 | -
rxn01218_c0: 2'-Deoxycytidine 5'-monophosphate phosphohydrolase | H2O + dCMP -> Phosphate + Deoxycytidine | cytosol | 3.1.3.5 | CM170637_1_2145 | -
rxn01445_c0: 2'-Deoxyguanosine 5'-monophosphate phosphohydrolase | H2O + dGMP -> Phosphate + Deoxyguanosine | cytosol | 3.1.3.5 | CM170637_1_2145 | -
rxn01507_c0: 2'-Deoxyadenosine 5'-monophosphate phosphohydrolase | H2O + dAMP -> Phosphate + Deoxyadenosine | cytosol | 3.1.3.5 | CM170637_1_2145 | -
rxn01521_c0: 2'-Deoxyuridine 5'-monophosphate phosphohydrolase | H2O + dUMP -> Phosphate + Deoxyuridine | cytosol | 3.1.3.5 | CM170637_1_2145 | -
rxn01670_c0: Nicotinamide ribonucleotide phosphohydrolase | H2O + Nicotinamide ribonucleotide -> Phosphate + N-Ribosylnicotinamide | cytosol | 3.1.3.5 | CM170637_1_2145 | -
rxn01646_c0: N-Ribosylnicotinamide:orthophosphate ribosyltransferase | Phosphate + N-Ribosylnicotinamide -> H+ + Ribose 1-phosphate + Nicotinamide | cytosol | 2.4.2.1 | CM170637_1_2346 or CM170637_1_4921 | -
rxn02400_c0: Nicotinate D-ribonucleotide phosphohydrolase | H2O + Nicotinate ribonucleotide -> Phosphate + Nicotinate D-ribonucleoside | cytosol | 3.1.3.5 | CM170637_1_2145 | -
rxn01647_c0: Nicotinate D-ribonucleoside:orthophosphate ribosyltransferase | Phosphate + Nicotinate D-ribonucleoside -> H+ + Ribose 1-phosphate + Niacin | cytosol | 2.4.2.1 | CM170637_1_2346 or CM170637_1_4921 | -
rxn05050_c0: 5'-ribonucleotide phosphohydrolase | H2O + 5'-Ribonucleotide -> Phosphate + H+ + Ribonucleoside | cytosol | 3.1.3.5 | CM170637_1_2145 | -
rxn09010_c0: 5'-nucleotidase (dIMP) | H2O + dIMP -> Phosphate + Deoxyinosine | cytosol | 3.1.3.5 | CM170637_1_2145 | -
rxn11768_c0: 6-thioinosine 5'-monophosphate:NAD+ oxidoreductase | H2O + NAD + 6-Thioinosine 5'-monophosphate <-> H+ + NADH + 6-Thioxanthine 5'-monophosphate | cytosol | 1.1.1.205 | CM170637_1_289 | -